Tryptophan metabolism in Gardnerella vaginalis (strain 409-05)
Subsystem of Path2Models BMID000000140831, a genome-scale metabolic model of Gardnerella vaginalis (strain 409-05). It holds 1 reaction and 1 gene.
The model assigns no subsystems; reactions are grouped by the KEGG pathway of their KEGG reaction, so a group may be only a fragment of its pathway. Arrows are two-way because the pipeline did not curate directions.

reaction | equation | compartment | EC | gene rule | PMID
MNXR341_i: Acetyl-CoA:acetyl-CoA C-acetyltransferase | CoA + acetoacetyl-CoA(4-) <-> 2 acetyl-CoA(4-) | intracellular | 2.3.1.16, 2.3.1.9 | HMPREF0424_0362 | -